One subsystem of Path2Models BMID000000141116, a genome-scale metabolic model of Thermotoga neapolitana (strain ATCC 49049 / DSM 4359 / NS-E): 29 reactions and 23 genes.
The model assigns no subsystems; reactions are grouped by the KEGG pathway of their KEGG reaction, so a group may be only a fragment of its pathway. Arrows are two-way because the pipeline did not curate directions.

1. 5,10-methylenetetrahydrofolate,NADPH:dUMP C-methyltransferase, EC 2.1.1.148
   H(+) + (6R)-5,10-methylenetetrahydrofolate + dUMP + NADPH <-> dTMP + NADP(+) + (6S)-5,6,7,8-tetrahydrofolate  (intracellular)
   Genes: CTN_0223 or MetaCyc_GJFG_233_MONOMER
   KEGG R06613

2. 5,10-Methylenetetrahydrofolate:dUMP C-methyltransferase, EC 2.1.1.45
   (6R)-5,10-methylenetetrahydrofolate + dUMP <-> dTMP + dihydrofolate(2-)  (intracellular)
   KEGG R02101

3. 5,6,7,8-tetrahydrofolate:NAD+ oxidoreductase, EC 1.5.1.3
   H(+) + NADH(2-) + dihydrofolate(2-) <-> (6S)-5,6,7,8-tetrahydrofolate + NAD(+)  (intracellular)
   Genes: CTN_0817
   KEGG R00936

4. dihydrofolate:NAD+ oxidoreductase, EC 1.5.1.3
   H(+) + NADH(2-) + folate <-> dihydrofolate(2-) + NAD(+)  (intracellular)
   Genes: CTN_0817
   KEGG R02235

5. 5,6,7,8-tetrahydrofolate:NADP+ oxidoreductase, EC 1.5.1.3
   H(+) + dihydrofolate(2-) + NADPH <-> NADP(+) + (6S)-5,6,7,8-tetrahydrofolate  (intracellular)
   Genes: CTN_0817 or MetaCyc_GJFG_844_MONOMER
   KEGG R00939

6. dihydrofolate:NADP+ oxidoreductase, EC 1.5.1.3
   H(+) + NADPH + folate <-> dihydrofolate(2-) + NADP(+)  (intracellular)
   Genes: CTN_0817
   KEGG R02236

7. 5,10-methylenetetrahydrofolate:NADP+ oxidoreductase, EC 1.5.1.5
   (6R)-5,10-methylenetetrahydrofolate + NADP(+) <-> (6R)-5,10-methenyltetrahydrofolate + NADPH  (intracellular)
   Genes: CTN_0957 or MetaCyc_GJFG_988_MONOMER
   KEGG R01220

8. R04326, EC 2.1.2.2
   H2O + N(1)-(5-phospho-D-ribosyl)glycinamide(1-) + (6R)-5,10-methenyltetrahydrofolate <-> 2 H(+) + N(2)-formyl-N(1)-(5-phospho-D-ribosyl)glycinamide(2-) + (6S)-5,6,7,8-tetrahydrofolate  (intracellular)
   Genes: CTN_1326
   KEGG R04326

9. 10-Formyltetrahydrofolate:5'-phosphoribosylglycinamide formyltransferase, EC 2.1.2.2
   H(+) + N(2)-formyl-N(1)-(5-phospho-D-ribosyl)glycinamide(2-) + (6S)-5,6,7,8-tetrahydrofolate <-> 10-formyltetrahydrofolate(2-) + N(1)-(5-phospho-D-ribosyl)glycinamide(1-)  (intracellular)
   Genes: CTN_1326 or CTN_0956 or CTN_1325 or MetaCyc_GJFG_1371_MONOMER
   KEGG R04325

10. 10-Formyltetrahydrofolate:5'-phosphoribosyl-5-amino-4-imidazolecarboxamide formyltransferase, EC 2.1.2.3
   10-formyltetrahydrofolate(2-) + 5-amino-1-(5-phospho-D-ribosyl)imidazole-4-carboxamide(2-) <-> 5-formamido-1-(5-phospho-D-ribosyl)imidazole-4-carboxamide(2-) + (6S)-5,6,7,8-tetrahydrofolate  (intracellular)
   Genes: CTN_1325 or CTN_0956 or CTN_1326 or MetaCyc_GJFG_1370_MONOMER
   KEGG R04560

11. 5,10-Methylenetetrahydrofolate:glycine hydroxymethyltransferase, EC 2.1.2.1
   (6R)-5,10-methylenetetrahydrofolate + H2O + glycine <-> L-serine + (6S)-5,6,7,8-tetrahydrofolate  (intracellular)
   Genes: CTN_1864 or CTN_0474 or MetaCyc_GJFG_1915_MONOMER
   KEGG R00945

12. S-aminomethyldihydrolipoylprotein:(6S)-tetrahydrofolate aminomethyltransferase (ammonia-forming), EC 2.1.2.10
   NH4(+) + dihydrolipoylprotein + (6R)-5,10-methylenetetrahydrofolate <-> (6S)-5,6,7,8-tetrahydrofolate + S(8)-aminomethyldihydrolipoylprotein  (intracellular)
   Genes: CTN_0474 or CTN_1864
   KEGG R04125

13. 5-Methyltetrahydrofolate:L-homocysteine S-methyltransferase, EC 2.1.1.13, 2.1.1.14
   L-methionine zwitterion + (6S)-5,6,7,8-tetrahydrofolate <-> homocysteine zwitterion + 5-methyltetrahydrofolate(2-)  (intracellular)
   Genes: CTN_0418 or CTN_1290 or MetaCyc_GJFG_430_MONOMER
   KEGG R00946

14. 5-methyltetrahydrofolate:NAD+ oxidoreductase, EC 1.5.1.20
   H(+) + NADH(2-) + (6R)-5,10-methylenetetrahydrofolate <-> 5-methyltetrahydrofolate(2-) + NAD(+)  (intracellular)
   Genes: MetaCyc_GJFG_427_MONOMER
   KEGG R07168

15. 5-methyltetrahydrofolate:ferredoxin oxidoreductase, EC 1.5.7.1
   2 H(+) + 2 reduced ferredoxin + (6R)-5,10-methylenetetrahydrofolate <-> 2 oxidized ferredoxin + 5-methyltetrahydrofolate(2-)  (intracellular)
   Genes: MetaCyc_GJFG_427_MONOMER
   KEGG R01217

16. Trimethylsulfonium:tetrahydrofolate N-methyltransferase, EC 2.1.1.19
   H(+) + 5-methyltetrahydrofolate(2-) + dimethyl sulfide <-> trimethylsulfonium + (6S)-5,6,7,8-tetrahydrofolate  (intracellular)
   KEGG R02573

17. 5-Formiminotetrahydrofolate:L-glutamate N-formiminotransferase, EC 2.1.2.5, 4.3.1.4
   L-glutamate + 5-formimidoyltetrahydrofolate(2-) <-> N-formimidoyl-L-glutamate(1-) + (6S)-5,6,7,8-tetrahydrofolate  (intracellular)
   Genes: CTN_1732
   KEGG R02287

18. 5-Formyltetrahydrofolate:L-glutamate N-formiminotransferase, EC 2.1.2.5
   H(+) + N-formyl-L-glutamate(2-) + (6S)-5,6,7,8-tetrahydrofolate <-> L-glutamate + 5-Formyltetrahydrofolate  (intracellular)
   Genes: CTN_1732
   KEGG R03189

19. S-Aminomethyldihydrolipoylprotein:(6S)-tetrahydrofolate aminomethyltransferase (ammonia-forming), EC 2.1.2.10
   H2O + (6R)-5,10-methenyltetrahydrofolate <-> H(+) + 5-Formyltetrahydrofolate  (intracellular)
   Genes: CTN_0474
   KEGG R02300

20. 10-Formyltetrahydrofolate:L-methionyl-tRNA N-formyltransferase, EC 2.1.2.9
   (6S)-5,6,7,8-tetrahydrofolate + N-formylmethionyl-tRNA(fMet) <-> 10-formyltetrahydrofolate(2-) + Met-tRNA(Met)  (intracellular)
   Genes: CTN_0142
   KEGG R03940

21. 5,10-Methenyltetrahydrofolate 5-hydrolase (decyclizing), EC 3.5.4.9, 6.3.4.3
   H2O + (6R)-5,10-methenyltetrahydrofolate <-> H(+) + 10-formyltetrahydrofolate(2-)  (intracellular)
   Genes: CTN_0957 or MetaCyc_GJFG_988_MONOMER
   KEGG R01655

22. Formate:tetrahydrofolate ligase (ADP-forming), EC 3.5.4.9, 6.3.4.3
   ATP + formate + (6S)-5,6,7,8-tetrahydrofolate <-> 10-formyltetrahydrofolate(2-) + ADP + phosphate  (intracellular)
   Genes: CTN_0956 or CTN_1325 or CTN_1326 or MetaCyc_GJFG_987_MONOMER
   KEGG R00943

23. 10-Formyltetrahydrofolate amidohydrolase, EC 3.5.1.10
   H2O + 10-formyltetrahydrofolate(2-) <-> H(+) + formate + (6S)-5,6,7,8-tetrahydrofolate  (intracellular)
   KEGG R00944

24. 5,6,7,8-tetrahydrofolate:NAD+ oxidoreductase, EC 1.5.1.3
   2 H(+) + 2 NADH(2-) + folate <-> (6S)-5,6,7,8-tetrahydrofolate + 2 NAD(+)  (intracellular)
   Genes: CTN_0817
   KEGG R00937

25. 5,10-methylenetetrahydrofolate:NAD+ oxidoreductase, EC 1.5.1.15, 1.5.1.5
   (6R)-5,10-methylenetetrahydrofolate + NAD(+) <-> NADH(2-) + (6R)-5,10-methenyltetrahydrofolate  (intracellular)
   Genes: CTN_0957 or MetaCyc_GJFG_988_MONOMER
   KEGG R01218

26. 5-Formiminotetrahydrofolate ammonia-lyase (cyclizing), EC 4.3.1.4
   2 H(+) + 5-formimidoyltetrahydrofolate(2-) <-> NH4(+) + (6R)-5,10-methenyltetrahydrofolate  (intracellular)
   Genes: MetaCyc_GJFG_1179_MONOMER or MetaCyc_GJFG_1780_MONOMER
   KEGG R02302

27. 5,6,7,8-tetrahydrofolate:NADP+ oxidoreductase, EC 1.5.1.3
   2 H(+) + 2 NADPH + folate <-> 2 NADP(+) + (6S)-5,6,7,8-tetrahydrofolate  (intracellular)
   Genes: CTN_0817
   KEGG R00940

28. 5-Formiminotetrahydrofolate:glycine N-formiminotransferase, EC 2.1.2.4
   glycine + 5-formimidoyltetrahydrofolate(2-) <-> N-formimidoylglycine zwitterion + (6S)-5,6,7,8-tetrahydrofolate  (intracellular)
   Genes: CTN_1732
   KEGG R02729

29. 5,10-Methylenetetrahydrofolate:D-alanine 2-hydroxymethyltransferase, EC 2.1.2.7
   D-alanine zwitterion + (6R)-5,10-methylenetetrahydrofolate + H2O <-> 2-methylserine zwitterion + (6S)-5,6,7,8-tetrahydrofolate  (intracellular)
   Genes: CTN_0474 or CTN_1864
   KEGG R01225

Genes: CTN_1326, CTN_0956, CTN_1325, MetaCyc_GJFG_1371_MONOMER, MetaCyc_GJFG_1370_MONOMER, CTN_0223, MetaCyc_GJFG_233_MONOMER, CTN_1864, CTN_0474, MetaCyc_GJFG_1915_MONOMER, CTN_0418, CTN_1290, MetaCyc_GJFG_430_MONOMER, CTN_1732, CTN_0817, MetaCyc_GJFG_844_MONOMER, CTN_0957, MetaCyc_GJFG_988_MONOMER, CTN_0142, MetaCyc_GJFG_987_MONOMER, MetaCyc_GJFG_427_MONOMER, MetaCyc_GJFG_1179_MONOMER, MetaCyc_GJFG_1780_MONOMER

Subsystem: One carbon pool by folate